mevalonate pathway II (archaea) in Enterococcus faecalis
Subsystem of KB1 (AGStecher/OMM12-Resource), a genome-scale metabolic model of Enterococcus faecalis. It holds 8 reactions and 4 genes.

1. Acetyl-CoA:acetyl-CoA C-acetyltransferase (rxn00178_c0), EC 2.3.1.16, 2.3.1.9
   2 Acetyl-CoA <=> CoA + Acetoacetyl-CoA  (cytosol)
   Genes: QQR12065_1

2. acetyl-CoA:acetoacetyl-CoA C-acetyltransferase (thioester-hydrolysing, carboxymethyl-forming) (rxn01454_c0), EC 2.3.3.10, 4.1.3.5
   H2O + Acetyl-CoA + Acetoacetyl-CoA => H+ + CoA + HMG-CoA  (cytosol)
   Genes: QQR12064_1

3. (R)-Mevalonate:NADP+ oxidoreductase (CoA acylating) (rxn01501_c0), EC 1.1.1.34
   2 H+ + 2 NADPH + HMG-CoA => 2 NADP + CoA + Mevalonic acid  (cytosol)
   Genes: QQR12065_1

4. ATP:(R)-mevalonate 5-phosphotransferase (rxn01607_c0), EC 2.7.1.36
   ATP + Mevalonic acid => H+ + ADP + 5-phosphomevalonate  (cytosol)
   Genes: QQR11617_1

5. butanoyl-CoA:acetyl-CoA C-butanoyltransferase (rxn00874_c0), EC 2.3.1.9, 2.3.1.16
   Acetyl-CoA + Butyryl-CoA <=> CoA + 3-Oxohexanoyl-CoA  (cytosol)
   Genes: QQR12065_1

6. Isopentenyl phosphate isomerase (rxn13773_c0), EC 5.3.3.2
   Isopentenyl phosphate <=> DMAP  (cytosol)
   Genes: QQR11614_1

7. isopentenyl phosphate kinase (rxn20839_c0), EC 2.7.4.26
   H+ + ATP + Isopentenyl phosphate <=> ADP + Isopentenyldiphosphate  (cytosol)

8. Isopentenyl-diphosphate delta3-delta2-isomerase (rxn00830_c0), EC 5.3.3.2
   Isopentenyldiphosphate <=> DMAPP  (cytosol)
   Genes: QQR11614_1

Genes: QQR12065_1, QQR11614_1, QQR12064_1, QQR11617_1